Pathway: Sulfur metabolism - Haemophilus influenzae KR494 (serotype f)
KEGG pathway hik00920
Organism: Haemophilus influenzae KR494 (serotype f) (Prokaryotes > Bacteria > other Gammaproteobacteria > Haemophilus)
Derived from the reference map by orthology, which does not show that the pathway is active here.
Class: Metabolism > Energy metabolism

Cysteine biosynthesis, serine => cysteine (module M00021, complete in this genome):
1. L-Serine => O-Acetyl-L-serine. L-Serine + Acetyl-CoA <=> O-Acetyl-L-serine + CoA (R00586, EC 2.3.1.30). Catalysed by serine O-acetyltransferase: cysE (HifGL_001610).
2. O-Acetyl-L-serine + Hydrogen sulfide => L-Cysteine. O-Acetyl-L-serine + Hydrogen sulfide <=> L-Cysteine + Acetate (R00897, EC 2.5.1.47). Catalysed by cysteine synthase: cysK (HifGL_000766).

Further reactions:
* 3'-Phosphoadenylyl sulfate => Adenylyl sulfate. 3'-Phosphoadenylyl sulfate + H2O <=> Adenylyl sulfate + Orthophosphate (R00508, EC 3.1.3.7). Catalysed by 3'(2'), 5'-bisphosphate nucleotidase: cysQ (HifGL_000201).
* O-Succinyl-L-homoserine + Hydrogen sulfide => Succinate + L-Homocysteine. O-Succinyl-L-homoserine + Hydrogen sulfide <=> L-Homocysteine + Succinate (R01288, EC 2.5.1.48). Catalysed by cystathionine gamma-synthase: metB (HifGL_000856).
* Dimethyl sulfoxide => Dimethyl sulfide. Dimethyl sulfide + Menaquinone + H2O <=> Dimethyl sulfoxide + Menaquinol (R09501, EC 1.8.5.3). Catalysed by anaerobic dimethyl sulfoxide reductase subunit A: dmsA (HifGL_000659); anaerobic dimethyl sulfoxide reductase subunit B: dmsB (HifGL_000658); anaerobic dimethyl sulfoxide reductase subunit C: dmsC (HifGL_000657).
* Thiosulfate => Sulfite. Thiosulfate + Cyanide ion <=> Sulfite + Thiocyanate (R01931, EC 2.8.1.1). Catalysed by thiosulfate sulfurtransferase: glpE (HifGL_000407).
* L-Homoserine => O-Succinyl-L-homoserine. Succinyl-CoA + L-Homoserine <=> CoA + O-Succinyl-L-homoserine (R01777, EC 2.3.1.46). Catalysed by homoserine O-acetyltransferase/O-succinyltransferase: metX (HifGL_000968).

Modules complete in this genome:
* Cysteine biosynthesis, serine => cysteine (M00021)
